A KEGG organism pathway
Organism: Ischnura elegans (blue-tailed damselfly) (Eukaryotes > Animals > Insects > other Insecta)
Derived from the reference map by orthology, which does not show that the pathway is active here.

Reaction sequence 1:
(1) beta-D-Glucose 6-phosphate => D-Glucono-1,5-lactone 6-phosphate. beta-D-Glucose 6-phosphate + NADP+ <=> D-Glucono-1,5-lactone 6-phosphate + NADPH + H+ (R02736, EC 1.1.1.363, 1.1.1.49). Catalysed by glucose-6-phosphate 1-dehydrogenase: Zw (124171757). Alternatively: beta-D-Glucose 6-phosphate + NAD+ <=> D-Glucono-1,5-lactone 6-phosphate + NADH + H+ (R10907, EC 1.1.1.363). Catalysed by glucose-6-phosphate 1-dehydrogenase: Zw.
(2) D-Glucono-1,5-lactone 6-phosphate => 6-Phospho-D-gluconate. D-Glucono-1,5-lactone 6-phosphate + H2O <=> 6-Phospho-D-gluconate (R02035, EC 3.1.1.31). Catalysed by 6-phosphogluconolactonase: Pgls (124164199).
(3) 6-Phospho-D-gluconate => D-Ribulose 5-phosphate. 6-Phospho-D-gluconate + NADP+ <=> D-Ribulose 5-phosphate + CO2 + NADPH + H+ (R01528, EC 1.1.1.44). Catalysed by 6-phosphogluconate dehydrogenase: Pgd (124163641). Alternatively: 6-Phospho-D-gluconate + NAD+ <=> D-Ribulose 5-phosphate + CO2 + NADH + H+ (R10221, EC 1.1.1.343). Catalysed by 6-phosphogluconate dehydrogenase: Pgd.
(4) D-Ribulose 5-phosphate <=> D-Xylulose 5-phosphate (R01529, EC 5.1.3.1). Catalysed by ribulose-phosphate 3-epimerase: Rpe (124162286).
(5) From the product of step 3: D-Ribulose 5-phosphate <=> D-Ribose 5-phosphate. D-Ribose 5-phosphate <=> D-Ribulose 5-phosphate (R01056, EC 5.3.1.6). Catalysed by ribose 5-phosphate isomerase A: Rpi (124155327).
(6) D-Ribose 5-phosphate + D-Xylulose 5-phosphate <=> Sedoheptulose 7-phosphate + D-Glyceraldehyde 3-phosphate. Sedoheptulose 7-phosphate + D-Glyceraldehyde 3-phosphate <=> D-Ribose 5-phosphate + D-Xylulose 5-phosphate (R01641, EC 2.2.1.1). Catalysed by transketolase: 124170731.
(7) Sedoheptulose 7-phosphate + D-Glyceraldehyde 3-phosphate <=> D-Erythrose 4-phosphate + D-Fructose 6-phosphate (R08575, EC 2.2.1.2). Catalysed by transaldolase: Taldo (124162041).
(8) D-Erythrose 4-phosphate + D-Xylulose 5-phosphate <=> D-Fructose 6-phosphate + D-Glyceraldehyde 3-phosphate. D-Fructose 6-phosphate + D-Glyceraldehyde 3-phosphate <=> D-Erythrose 4-phosphate + D-Xylulose 5-phosphate (R01067, EC 2.2.1.1). Catalysed by transketolase: 124170731.
(9) D-Fructose 6-phosphate <=> alpha-D-Glucose 6-phosphate. alpha-D-Glucose 6-phosphate <=> D-Fructose 6-phosphate (R13199, EC 5.3.1.9). Catalysed by glucose-6-phosphate isomerase: Pgi (124155409).
(10) alpha-D-Glucose 6-phosphate <=> beta-D-Glucose 6-phosphate (R02739, EC 5.3.1.9). Catalysed by glucose-6-phosphate isomerase: Pgi.

Reaction sequence 2:
(1) alpha-D-Glucose => alpha-D-Glucose 6-phosphate. ATP + alpha-D-Glucose <=> ADP + alpha-D-Glucose 6-phosphate (R01786, EC 2.7.1.1). Catalysed by hexokinase: Hex-A (124155705), LOC124160125 (124160125). Alternatively: alpha-D-Glucose + ADP <=> alpha-D-Glucose 6-phosphate + AMP (R09085, EC 2.7.1.147). Catalysed by ADP-dependent glucokinase: 124154271.
(2) alpha-D-Glucose 6-phosphate <=> D-Fructose 6-phosphate. Reaction R13199 (Pgi), as in step 9 of reaction sequence 1.
(3) D-Fructose 6-phosphate => D-Fructose 1,6-bisphosphate. ATP + D-Fructose 6-phosphate <=> ADP + D-Fructose 1,6-bisphosphate (R00756, EC 2.7.1.11). Catalysed by 6-phosphofructokinase 1: Pfk (124154262).
(4) D-Fructose 1,6-bisphosphate <=> Glycerone phosphate + D-Glyceraldehyde 3-phosphate (R01068, EC 4.1.2.13). Catalysed by fructose-bisphosphate aldolase, class I: LOC124155971 (124155971).
(5) Glycerone phosphate <=> D-Glyceraldehyde 3-phosphate. D-Glyceraldehyde 3-phosphate <=> Glycerone phosphate (R01015, EC 5.3.1.1). Catalysed by triosephosphate isomerase (TIM): Tpi (124163466).
(6) D-Glyceraldehyde 3-phosphate <=> 3-Phospho-D-glyceroyl phosphate. D-Glyceraldehyde 3-phosphate + Orthophosphate + NAD+ <=> 3-Phospho-D-glyceroyl phosphate + NADH + H+ (R01061, EC 1.2.1.12). Catalysed by glyceraldehyde 3-phosphate dehydrogenase (phosphorylating): 124168412, 124170969.
(7) 3-Phospho-D-glyceroyl phosphate <=> 3-Phospho-D-glycerate. ATP + 3-Phospho-D-glycerate <=> ADP + 3-Phospho-D-glyceroyl phosphate (R01512, EC 2.7.2.3). Catalysed by phosphoglycerate kinase: Pgk (124153836).
(8) 3-Phospho-D-glycerate <=> 2-Phospho-D-glycerate. 2-Phospho-D-glycerate <=> 3-Phospho-D-glycerate (R01518, EC 5.4.2.11). Catalysed by 2,3-bisphosphoglycerate-dependent phosphoglycerate mutase: Pglym78 (124155642).
(9) 2-Phospho-D-glycerate <=> Phosphoenolpyruvate. 2-Phospho-D-glycerate <=> Phosphoenolpyruvate + H2O (R00658, EC 4.2.1.11). Catalysed by enolase 1/2/3: Eno (124159325).
(10) Phosphoenolpyruvate => Pyruvate. ATP + Pyruvate <=> ADP + Phosphoenolpyruvate (R00200, EC 2.7.1.40). Catalysed by pyruvate kinase: LOC124161653 (124161653).

Reaction sequence 3:
(1) Acetyl-CoA + Oxaloacetate <=> Citrate. Citrate + CoA <=> Acetyl-CoA + H2O + Oxaloacetate (R00351, EC 2.3.3.1). Catalysed by citrate synthase: kdn (124164004).
(2) Citrate => Isocitrate. Citrate <=> cis-Aconitate + H2O (R01325, EC 4.2.1.3). Catalysed by aconitate hydratase: LOC124163334 (124163334), LOC124170438 (124170438). Then: Isocitrate <=> cis-Aconitate + H2O (R01900, EC 4.2.1.3). Catalysed by aconitate hydratase: LOC124163334, LOC124170438. Alternatively: Citrate <=> Isocitrate (R01324, EC 4.2.1.3). Catalysed by aconitate hydratase: LOC124163334, LOC124170438.
(3) Isocitrate => 2-Oxoglutarate. Isocitrate + NADP+ <=> Oxalosuccinate + NADPH + H+ (R01899, EC 1.1.1.42). Catalysed by isocitrate dehydrogenase: Idh (124159328), 124161183. Then: Oxalosuccinate <=> 2-Oxoglutarate + CO2 (R00268, EC 1.1.1.42). Catalysed by isocitrate dehydrogenase: Idh, 124161183. Alternatively: Isocitrate + NADP+ <=> 2-Oxoglutarate + CO2 + NADPH + H+ (R00267, EC 1.1.1.42). Catalysed by isocitrate dehydrogenase: Idh, 124161183. Alternatively: Isocitrate + NAD+ <=> 2-Oxoglutarate + CO2 + NADH + H+ (R00709, EC 1.1.1.41). Catalysed by isocitrate dehydrogenase (NAD+): Idh3b (124153585), 124161996, Idh3a (124166687), LOC124171692 (124171692).
(4) 2-Oxoglutarate + Enzyme N6-(lipoyl)lysine => [Dihydrolipoyllysine-residue succinyltransferase] S-succinyldihydrolipoyllysine. 2-Oxoglutarate + Thiamin diphosphate <=> 3-Carboxy-1-hydroxypropyl-ThPP + CO2 (R00621, EC 1.2.4.2). Catalysed by 2-oxoglutarate dehydrogenase E1 component: Ogdh (124160815). Then: 3-Carboxy-1-hydroxypropyl-ThPP + Enzyme N6-(lipoyl)lysine <=> [Dihydrolipoyllysine-residue succinyltransferase] S-succinyldihydrolipoyllysine + Thiamin diphosphate (R03316, EC 1.2.4.2). Catalysed by 2-oxoglutarate dehydrogenase E1 component: Ogdh. Alternatively: 2-Oxoglutarate + Enzyme N6-(lipoyl)lysine <=> [Dihydrolipoyllysine-residue succinyltransferase] S-succinyldihydrolipoyllysine + CO2 (R01700, EC 1.2.4.2). Catalysed by 2-oxoglutarate dehydrogenase E1 component: Ogdh.
(5) [Dihydrolipoyllysine-residue succinyltransferase] S-succinyldihydrolipoyllysine => Succinyl-CoA + Enzyme N6-(dihydrolipoyl)lysine. Succinyl-CoA + Enzyme N6-(dihydrolipoyl)lysine <=> CoA + [Dihydrolipoyllysine-residue succinyltransferase] S-succinyldihydrolipoyllysine (R02570, EC 2.3.1.61). Catalysed by 2-oxoglutarate dehydrogenase E2 component (dihydrolipoamide succinyltransferase): LOC124168241 (124168241).
(6) Enzyme N6-(dihydrolipoyl)lysine => Enzyme N6-(lipoyl)lysine. Enzyme N6-(dihydrolipoyl)lysine + NAD+ <=> Enzyme N6-(lipoyl)lysine + NADH + H+ (R07618, EC 1.8.1.4). Catalysed by dihydrolipoyl dehydrogenase: LOC124166960 (124166960).
(7) Succinyl-CoA <=> Succinate. GTP + Succinate + CoA <=> GDP + Orthophosphate + Succinyl-CoA (R00432, EC 6.2.1.4). Catalysed by succinyl-CoA synthetase alpha subunit: Scsalpha1 (124155451); succinyl-CoA synthetase beta subunit: ScsbetaA (124161308), ScsbetaG (124170673). Alternatively: ITP + Succinate + CoA <=> IDP + Orthophosphate + Succinyl-CoA (R00727, EC 6.2.1.4). Catalysed by succinyl-CoA synthetase alpha subunit: Scsalpha1; succinyl-CoA synthetase beta subunit: ScsbetaA, ScsbetaG.
(8) Succinate <=> Fumarate. Quinone + Succinate <=> Hydroquinone + Fumarate (R02164, EC 1.3.5.1). Catalysed by succinate dehydrogenase (ubiquinone) flavoprotein subunit: SdhA (124164539); succinate dehydrogenase (ubiquinone) iron-sulfur subunit: 124155733, 124159186; succinate dehydrogenase (ubiquinone) cytochrome b560 subunit: LOC124157992 (124157992); succinate dehydrogenase (ubiquinone) membrane anchor subunit: SdhD (124167820).
(9) Fumarate <=> (S)-Malate. (S)-Malate <=> Fumarate + H2O (R01082, EC 4.2.1.2). Catalysed by fumarate hydratase, class II: LOC124154716 (124154716).
(10) (S)-Malate <=> Oxaloacetate. (S)-Malate + NAD+ <=> Oxaloacetate + NADH + H+ (R00342, EC 1.1.1.37). Catalysed by malate dehydrogenase: Mdh1 (124157844); malate dehydrogenase: Mdh2 (124155753).

Reaction sequence 4:
(1) Glycine + Lipoylprotein <=> [Protein]-S8-aminomethyldihydrolipoyllysine + CO2 (R03425, EC 1.4.4.2). Catalysed by glycine cleavage system P protein (glycine dehydrogenase): 124157769.
(2) [Protein]-S8-aminomethyldihydrolipoyllysine + Tetrahydrofolate <=> Dihydrolipoylprotein + 5,10-Methylenetetrahydrofolate + Ammonia (R04125, EC 2.1.2.10). Catalysed by glycine cleavage system T protein (aminomethyltransferase): LOC124157215 (124157215).
(3) Dihydrolipoylprotein => Lipoylprotein. Dihydrolipoylprotein + NAD+ <=> Lipoylprotein + NADH + H+ (R03815, EC 1.8.1.4). Catalysed by dihydrolipoyl dehydrogenase: LOC124166960.
(4) From the substrate of step 2: Glycine + Tetrahydrofolate => Ammonia + 5,10-Methylenetetrahydrofolate. Glycine + Tetrahydrofolate + NAD+ <=> 5,10-Methylenetetrahydrofolate + Ammonia + CO2 + NADH + H+ (R01221, EC 1.4.1.27). Catalysed by glycine cleavage system P protein (glycine dehydrogenase): 124157769; dihydrolipoyl dehydrogenase: LOC124166960; glycine cleavage system T protein (aminomethyltransferase): LOC124157215; glycine cleavage system H protein: ppl (124162907).

Reaction sequence 5:
(1) 3-Phospho-D-glycerate => 3-Phosphonooxypyruvate. 3-Phospho-D-glycerate + NAD+ <=> 3-Phosphonooxypyruvate + NADH + H+ (R01513, EC 1.1.1.95). Catalysed by D-3-phosphoglycerate dehydrogenase / 2-oxoglutarate reductase: 124163308.
(2) 3-Phosphonooxypyruvate => O-Phospho-L-serine. O-Phospho-L-serine + 2-Oxoglutarate <=> 3-Phosphonooxypyruvate + L-Glutamate (R04173, EC 2.6.1.52). Catalysed by phosphoserine aminotransferase: 124172442.
(3) O-Phospho-L-serine => L-Serine. O-Phospho-L-serine + H2O <=> L-Serine + Orthophosphate (R00582, EC 3.1.3.3). Catalysed by phosphoserine phosphatase: aay (124159513).

Reaction sequence 6 (genes listed for only part of it):
(1) CO2 + D-Ribulose 1,5-bisphosphate => 3-Phospho-D-glycerate. Reaction R00024. No gene is listed for this step.
(2) 3-Phospho-D-glycerate <=> 3-Phospho-D-glyceroyl phosphate. Reaction R01512 (Pgk), as in step 7 of reaction sequence 2.
(3) 3-Phospho-D-glyceroyl phosphate <=> D-Glyceraldehyde 3-phosphate. Reaction R01061 (124168412, 124170969), as in step 6 of reaction sequence 2.
(4) D-Glyceraldehyde 3-phosphate <=> Glycerone phosphate. Reaction R01015 (Tpi), as in step 5 of reaction sequence 2.
(5) D-Glyceraldehyde 3-phosphate + Glycerone phosphate <=> D-Fructose 1,6-bisphosphate. Reaction R01068 (LOC124155971), as in step 4 of reaction sequence 2.
(6) D-Fructose 1,6-bisphosphate => D-Fructose 6-phosphate. D-Fructose 1,6-bisphosphate + H2O <=> D-Fructose 6-phosphate + Orthophosphate (R00762, EC 3.1.3.11). Catalysed by fructose-1,6-bisphosphatase I: fbp (124167297).
(7) D-Fructose 6-phosphate + D-Glyceraldehyde 3-phosphate <=> D-Erythrose 4-phosphate + D-Xylulose 5-phosphate. Reaction R01067 (124170731), as in step 8 of reaction sequence 1.
(8) D-Erythrose 4-phosphate + Glycerone phosphate => Sedoheptulose 1,7-bisphosphate. Sedoheptulose 1,7-bisphosphate <=> Glycerone phosphate + D-Erythrose 4-phosphate (R01829, EC 4.1.2.13). Catalysed by fructose-bisphosphate aldolase, class I: LOC124155971.
(9) From the product of step 7: D-Erythrose 4-phosphate + D-Fructose 6-phosphate <=> Sedoheptulose 7-phosphate + D-Glyceraldehyde 3-phosphate. Reaction R08575 (Taldo), as in step 7 of reaction sequence 1.
(10) From the product of step 8: Sedoheptulose 1,7-bisphosphate => Sedoheptulose 7-phosphate. Reaction R01845. No gene is listed for this step.
(11) Sedoheptulose 7-phosphate + D-Glyceraldehyde 3-phosphate <=> D-Ribose 5-phosphate + D-Xylulose 5-phosphate. Reaction R01641 (124170731), as in step 6 of reaction sequence 1.
(12) D-Ribose 5-phosphate <=> D-Ribulose 5-phosphate. Reaction R01056 (Rpi), as in step 5 of reaction sequence 1.
(13) From the product of step 11: D-Xylulose 5-phosphate <=> D-Ribulose 5-phosphate. Reaction R01529 (Rpe), as in step 4 of reaction sequence 1.
(14) D-Ribulose 5-phosphate => D-Ribulose 1,5-bisphosphate. Reaction R01523. No gene is listed for this step.

Reaction sequence 7 (genes listed for only part of it):
(1) D-Ribulose 1,5-bisphosphate => 2-Phosphoglycolate + 3-Phospho-D-glycerate. Reaction R03140. No gene is listed for this step.
(2) 2-Phosphoglycolate => Glycolate. 2-Phosphoglycolate + H2O <=> Glycolate + Orthophosphate (R01334, EC 3.1.3.18). Catalysed by phosphoglycolate phosphatase: 124162040.
(3) Glycolate + Oxygen <=> Glyoxylate + Hydrogen peroxide (R00475, EC 1.1.3.15). Catalysed by (S)-2-hydroxy-acid oxidase: Hao (124160468).
(4) Hydrogen peroxide => Oxygen. 2 Hydrogen peroxide <=> Oxygen + 2 H2O (R00009, EC 1.11.1.6). Catalysed by catalase: Cat (124159251).
(5) From the product of step 3: Glyoxylate + L-Glutamate => 2-Oxoglutarate + Glycine. Glycine + 2-Oxoglutarate <=> Glyoxylate + L-Glutamate (R00372, EC 2.6.1.44). Catalysed by alanine-glyoxylate transaminase / (R)-3-amino-2-methylpropionate-pyruvate transaminase: 124164247.
  Alternative to step 5: Glyoxylate => Glycine. L-Alanine + Glyoxylate <=> Pyruvate + Glycine (R00369, EC 2.6.1.44). Catalysed by alanine-glyoxylate transaminase / (R)-3-amino-2-methylpropionate-pyruvate transaminase: 124164247.
(6) Glycine => L-Serine. 5,10-Methylenetetrahydrofolate + Glycine + H2O <=> Tetrahydrofolate + L-Serine (R00945, EC 2.1.2.1). Catalysed by glycine hydroxymethyltransferase: Shmt (124156017), 124169181.
(7) L-Serine + Glyoxylate => Hydroxypyruvate + Glycine. Reaction R00588. No gene is listed for this step.
(8) Hydroxypyruvate => D-Glycerate. Reaction R01388 or R01392. No gene is listed for this step.
(9) D-Glycerate => 3-Phospho-D-glycerate. Reaction R01514. No gene is listed for this step.
(10) From the product of step 7: Glycine => Ammonia. Reaction R01221 (124157769, LOC124166960, LOC124157215, ppl), as in step 4 of reaction sequence 4.

Reaction sequence 8 (genes listed for only part of it):
(1) Propanoyl-CoA => Propenoyl-CoA. Electron-transferring flavoprotein + Propanoyl-CoA <=> Reduced electron-transferring flavoprotein + Propenoyl-CoA (R04432, EC 1.3.8.1). Catalysed by butyryl-CoA dehydrogenase: Arc42 (124156179), 124157195. Alternatively: Propanoyl-CoA + Oxygen <=> Propenoyl-CoA + Hydrogen peroxide (R12356, EC 1.3.3.6). Catalysed by acyl-CoA oxidase: ACOX1 (124154036), LOC124158631 (124158631), LOC124158633 (124158633).
(2) Propenoyl-CoA => 3-Hydroxypropionyl-CoA. 3-Hydroxypropionyl-CoA <=> Propenoyl-CoA + H2O (R03045, EC 4.2.1.17). Catalysed by enoyl-CoA hydratase: Echs1 (124162047).
(3) 3-Hydroxypropionyl-CoA => 3-Hydroxypropanoate. 3-Hydroxypropanoate + CoA <=> 3-Hydroxypropionyl-CoA + H2O (R03158, EC 3.1.2.4). Catalysed by 3-hydroxyisobutyryl-CoA hydrolase: LOC124153641 (124153641), Hibch (124160662).
(4) 3-Hydroxypropanoate => 3-Oxopropanoate. Reaction R01608. No gene is listed for this step.
(5) 3-Oxopropanoate => Acetyl-CoA. 3-Oxopropanoate + CoA + NAD+ <=> Acetyl-CoA + CO2 + NADH + H+ (R00705, EC 1.2.1.18, 1.2.1.27). Catalysed by malonate-semialdehyde dehydrogenase (acetylating) / methylmalonate-semialdehyde dehydrogenase: 124153658. Alternatively: 3-Oxopropanoate + CoA + NADP+ <=> Acetyl-CoA + CO2 + NADPH + H+ (R00706, EC 1.2.1.18). Catalysed by malonate-semialdehyde dehydrogenase (acetylating) / methylmalonate-semialdehyde dehydrogenase: 124153658.

Further reactions:
  Crotonoyl-CoA <=> (S)-3-Hydroxybutanoyl-CoA. (S)-3-Hydroxybutanoyl-CoA <=> Crotonoyl-CoA + H2O (R03026, EC 4.2.1.17). Catalysed by enoyl-CoA hydratase: Echs1.
  Acetoacetyl-CoA <=> Acetyl-CoA. 2 Acetyl-CoA <=> CoA + Acetoacetyl-CoA (R00238, EC 2.3.1.9). Catalysed by acetyl-CoA C-acetyltransferase: Acat2 (124166004), Acat1 (124169018).
  Pyruvate => Oxaloacetate. ATP + Pyruvate + HCO3- <=> ADP + Orthophosphate + Oxaloacetate (R00344, EC 6.4.1.1). Catalysed by pyruvate carboxylase: PCB (124154437).
  D-Glycerate => 2-Phospho-D-glycerate. D-Glycerate + ATP <=> 2-Phospho-D-glycerate + ADP (R08572, EC 2.7.1.165). Catalysed by glycerate 2-kinase: 124170763.
  Oxaloacetate <=> L-Aspartate. L-Aspartate + 2-Oxoglutarate <=> Oxaloacetate + L-Glutamate (R00355, EC 2.6.1.1). Catalysed by aspartate aminotransferase, cytoplasmic: Got1 (124154145); aspartate aminotransferase, mitochondrial: Got2 (124155791).
  Pyruvate <=> L-Alanine. L-Alanine + 2-Oxoglutarate <=> Pyruvate + L-Glutamate (R00258, EC 2.6.1.2). Catalysed by alanine transaminase: 124163353, 124163354.
  Acetate => Acetyl-CoA. ATP + Acetate + CoA <=> AMP + Diphosphate + Acetyl-CoA (R00235, EC 6.2.1.1). Catalysed by acetyl-CoA synthetase: AcCoAS (124159011).
  (S)-Malate <=> Pyruvate + CO2. (S)-Malate + NADP+ <=> Pyruvate + CO2 + NADPH + H+ (R00216, EC 1.1.1.40). Catalysed by malate dehydrogenase (oxaloacetate-decarboxylating)(NADP+): 124170475, 124171907.
  D-Ribose 5-phosphate <=> 5-Phospho-alpha-D-ribose 1-diphosphate. ATP + D-Ribose 5-phosphate <=> AMP + 5-Phospho-alpha-D-ribose 1-diphosphate (R01049, EC 2.7.6.1). Catalysed by ribose-phosphate pyrophosphokinase: Prps (124158665).
  2-Oxoglutarate <=> L-Glutamate. L-Glutamate + NADP+ + H2O <=> 2-Oxoglutarate + Ammonia + NADPH + H+ (R00248, EC 1.4.1.3). Catalysed by glutamate dehydrogenase (NAD(P)+): LOC124160832 (124160832), Gdh (124170587).
  Pyruvate => Acetyl-CoA. Pyruvate + CoA + NAD+ <=> Acetyl-CoA + CO2 + NADH + H+ (R00209, EC 1.2.1.104). Catalysed by pyruvate dehydrogenase E1 component subunit alpha: 124161512; pyruvate dehydrogenase E1 component subunit beta: Pdhb (124163615); dihydrolipoyl dehydrogenase: LOC124166960; pyruvate dehydrogenase E2 component (dihydrolipoyllysine-residue acetyltransferase): muc (124164269).
  Butanoyl-CoA => Crotonoyl-CoA. Butanoyl-CoA + FAD <=> FADH2 + Crotonoyl-CoA (R01175, EC 1.3.3.6, 1.3.8.1). Catalysed by acyl-CoA oxidase: ACOX1, LOC124158631, LOC124158633; butyryl-CoA dehydrogenase: Arc42, 124157195.
  2-Oxoglutarate => Succinyl-CoA. 2-Oxoglutarate + CoA + NAD+ <=> Succinyl-CoA + CO2 + NADH + H+ (R08549, EC 1.2.1.105). Catalysed by 2-oxoglutarate dehydrogenase E1 component: Ogdh; dihydrolipoyl dehydrogenase: LOC124166960; 2-oxoglutarate dehydrogenase E2 component (dihydrolipoamide succinyltransferase): LOC124168241.
  alpha-D-Glucose 6-phosphate <=> beta-D-Fructose 6-phosphate (R02740, EC 5.3.1.9). Catalysed by glucose-6-phosphate isomerase: Pgi.
  L-Serine => Ammonia + Pyruvate. L-Serine <=> Pyruvate + Ammonia (R00220, EC 4.3.1.19). Catalysed by threonine dehydratase: Srr (124171216).
  Formaldehyde => Formate. S-Formylglutathione + H2O <=> Formate + Glutathione (R00527, EC 3.1.2.12). Catalysed by S-formylglutathione hydrolase: 124161236.
  Formaldehyde => Formate. S-(Hydroxymethyl)glutathione + NAD+ <=> S-Formylglutathione + NADH + H+ (R06983, EC 1.1.1.284). Catalysed by S-(hydroxymethyl)glutathione dehydrogenase / alcohol dehydrogenase: Fdh (124170948).
  D-Glucono-1,5-lactone => D-Gluconic acid. D-Glucono-1,5-lactone + H2O <=> D-Gluconic acid (R01519, EC 3.1.1.17). Catalysed by gluconolactonase: LOC124161850 (124161850), LOC124172895 (124172895).

This pathway is Carbon metabolism - Ischnura elegans (blue-tailed damselfly).
KEGG pathway iel01200
Class: Pathway map

Carbon metabolism is the most basic aspect of life. This map presents an overall view of central carbon metabolism, where the number of carbons is shown for each compound denoted by a circle, excluding a cofactor (CoA, CoM, THF, or THMPT) that is replaced by an asterisk. The map contains carbon utilization pathways of glycolysis (map00010), pentose phosphate pathway (map00030), and citrate cycle (map00020), and six known carbon fixation pathways (map00710 and map00720) as well as some pathways of methane metabolism (map00680). The six carbon fixation pathways are: (1) reductive pentose phosphate cycle (Calvin cycle) in plants and cyanobacteria that perform oxygenic photosynthesis, (2) reductive citrate cycle in photosynthetic green sulfur bacteria and some chemolithoautotrophs, (3) 3-hydroxypropionate bi-cycle in photosynthetic green nonsulfur bacteria, two variants of 4-hydroxybutyrate pathways in Crenarchaeota called (4) hydroxypropionate-hydroxybutyrate cycle and (5) dicarboxylate-hydroxybutyrate cycle, and (6) reductive acetyl-CoA pathway in methanogenic bacteria.

Modules complete in this genome:
  Serine biosynthesis, glycerate-3P => serine (M00020)
  Citrate cycle, first carbon oxidation, oxaloacetate => 2-oxoglutarate (M00010)
  Citrate cycle, second carbon oxidation, 2-oxoglutarate => oxaloacetate (M00011)
  Glycolysis, core module involving three-carbon compounds (M00002)
  Pentose phosphate pathway (Pentose phosphate cycle) (M00004)
  PRPP biosynthesis, ribose-5P => PRPP (M00005)
  Pentose phosphate pathway, oxidative phase, glucose-6P => ribulose-5P (M00006)
  Glycolysis (Embden-Meyerhof pathway), glucose => pyruvate (M00001)
  Pentose phosphate pathway, non-oxidative phase, fructose-6P => ribose-5P (M00007)
  Citrate cycle (TCA cycle, Krebs cycle) (M00009)
  Glycine cleavage system (M00621)
  Pyruvate oxidation, pyruvate => acetyl-CoA (M00307)
